One subsystem of BR_LR_Cellulose (itsamit/BovineGut), a genome-scale metabolic model of an organism or community that the file does not name: 18 reactions and 11 genes.
The model file names no subsystems; reactions are grouped by the subsystem or pathway that their identifiers have in BiGG, VMH, KEGG or MetaCyc, so a group may be only a fragment of its pathway.

1. L-Tyrosine:2-oxoglutarate aminotransferase, EC 2.6.1.1, 2.6.1.5, 2.6.1.57
   2-Oxoglutarate + L-Tyrosine ⇌ p-hydroxyphenylpyruvate + L-Glutamate  (c0br)
   Genes: fig|6666666.1104739.peg.1601 or fig|6666666.1104739.peg.739 or fig|6666666.1104739.peg.744 or fig|6666666.1104739.peg.1702 or fig|6666666.1104739.peg.1310 or fig|6666666.1104739.peg.1002 or fig|6666666.1104739.peg.1601 or ((fig|6666666.1104739.peg.611) and unknown gene)

2. Chorismate hydroxymutase, EC 5.4.4.2, 5.4.99.6
   Isochorismate → Chorismate  (c0br)
   Genes: unknown gene

3. chorismate pyruvate-lyase (4-hydroxybenzoate-forming), EC 4.1.3.40
   Chorismate → 4-Hydroxybenzoate + Pyruvate  (c0br)
   Genes: unknown gene

4. all trans octaprenyl diphosphate 4 hydroxybenzoate 3 octaprenyltransferase, EC 2.5.1.-, 2.5.1.39
   4-Hydroxybenzoate + Farnesylfarnesylgeraniol → 3-Octaprenyl-4-hydroxybenzoate + H+ + PPi  (c0br)
   Genes: unknown gene

5. 3 octaprenyl 4 hydroxybenzoate carboxy lyase, EC 4.1.1.-
   H+ + 3-Octaprenyl-4-hydroxybenzoate → CO2 + 2-Octaprenylphenol  (c0br)
   Genes: unknown gene

6. O-Succinylbenzoate:CoA ligase (AMP-forming), EC 6.2.1.26
   Succinylbenzoyl-CoA + PPi + AMP + H+ → Succinylbenzoate + CoA + ATP  (c0br)
   Genes: unknown gene

7. 1R 6R 6 hydroxy 2 succinylcyclohexa 2 4 diene 1 carboxylate hydrolyase 2 succinylbenzoate forming, EC 4.2.1.113
   Succinylbenzoate + H2O → SHCHC  (c0br)
   Genes: unknown gene

8. rxn03397_c0br, EC 2.1.1.201
   2-Octaprenyl-6-methoxy-1,4-benzoquinone + S-Adenosyl-L-methionine → S-Adenosyl-homocysteine + H+ + 2-Octaprenyl-3-methyl-6-methoxy-1,4-benzoquinone  (c0br)
   Genes: unknown gene

9. 2 Octaprenyl 3 methyl 6 methoxy 1 4 benzoquinone NADPH2 oxygen oxidoreductase, EC 1.14.13.-
   2-Octaprenyl-3-methyl-6-methoxy-1,4-benzoquinone + NADPH + H+ + O2 → 2-Octaprenyl-3-methyl-5-hydroxy-6-methoxy-1,4-benzoquinone + H2O + NADP  (c0br)
   Genes: unknown gene

10. 3-demethylubiquinone-9 3-o-methyltransferase, EC 2.1.1.64
   2-Octaprenyl-3-methyl-5-hydroxy-6-methoxy-1,4-benzoquinone + S-Adenosyl-L-methionine → H+ + S-Adenosyl-homocysteine + Ubiquinone-8  (c0br)
   Genes: unknown gene

11. S adenosyl L methionine 3 all trans octaprenylbenzene 1 2 diol 2 O methyltransferase, EC 2.1.1.222
   S-Adenosyl-L-methionine + 2-Octaprenyl-6-hydroxyphenol → 2-Octaprenyl-6-methoxyphenol + H+ + S-Adenosyl-homocysteine  (c0br)
   Genes: unknown gene

12. L-Tyrosine:2-oxoglutarate aminotransferase, EC 2.6.1.1, 2.6.1.5, 2.6.1.57
   2-Oxoglutarate + L-Tyrosine ⇌ L-Glutamate + p-hydroxyphenylpyruvate  (c0lr)
   Genes: fig|6666666.1104740.peg.1290 or fig|6666666.1104740.peg.1809 or fig|6666666.1104740.peg.1317 or ((fig|6666666.1104740.peg.2019) and unknown gene)

13. rxn03397_c0lr, EC 2.1.1.201
   S-Adenosyl-L-methionine + 2-Octaprenyl-6-methoxy-1,4-benzoquinone → 2-Octaprenyl-3-methyl-6-methoxy-1,4-benzoquinone + S-Adenosyl-homocysteine + H+  (c0lr)
   Genes: unknown gene

14. 2 Octaprenyl 3 methyl 6 methoxy 1 4 benzoquinone NADPH2 oxygen oxidoreductase, EC 1.14.13.-
   H+ + 2-Octaprenyl-3-methyl-6-methoxy-1,4-benzoquinone + O2 + NADPH → 2-Octaprenyl-3-methyl-5-hydroxy-6-methoxy-1,4-benzoquinone + H2O + NADP  (c0lr)
   Genes: unknown gene

15. 3-demethylubiquinone-9 3-o-methyltransferase, EC 2.1.1.64
   2-Octaprenyl-3-methyl-5-hydroxy-6-methoxy-1,4-benzoquinone + S-Adenosyl-L-methionine → Ubiquinone-8 + S-Adenosyl-homocysteine + H+  (c0lr)
   Genes: unknown gene

16. S adenosyl L methionine 3 all trans octaprenylbenzene 1 2 diol 2 O methyltransferase, EC 2.1.1.222
   2-Octaprenyl-6-hydroxyphenol + S-Adenosyl-L-methionine → H+ + S-Adenosyl-homocysteine + 2-Octaprenyl-6-methoxyphenol  (c0lr)
   Genes: unknown gene

17. all trans octaprenyl diphosphate 4 hydroxybenzoate 3 octaprenyltransferase, EC 2.5.1.-, 2.5.1.39
   4-Hydroxybenzoate + Farnesylfarnesylgeraniol → 3-Octaprenyl-4-hydroxybenzoate + PPi + H+  (c0lr)
   Genes: unknown gene

18. 3 octaprenyl 4 hydroxybenzoate carboxy lyase, EC 4.1.1.-
   3-Octaprenyl-4-hydroxybenzoate + H+ → 2-Octaprenylphenol + CO2  (c0lr)
   Genes: unknown gene

Genes: fig|6666666.1104739.peg.1601, fig|6666666.1104739.peg.739, fig|6666666.1104739.peg.744, fig|6666666.1104739.peg.1702, fig|6666666.1104739.peg.1310, fig|6666666.1104739.peg.1002, fig|6666666.1104739.peg.611, fig|6666666.1104740.peg.1290, fig|6666666.1104740.peg.1809, fig|6666666.1104740.peg.1317, fig|6666666.1104740.peg.2019

Subsystem: Ubiquinone and other terpenoid-quinone biosynthesis